Biosynthesis of ansamycins in Methylotenera sp. (strain 301)
Subsystem of Path2Models BMID000000141531, a genome-scale metabolic model of Methylotenera sp. (strain 301). It holds 1 reaction and 1 gene.
The model assigns no subsystems; reactions are grouped by the KEGG pathway of their KEGG reaction, so a group may be only a fragment of its pathway. Arrows are two-way because the pipeline did not curate directions.

1. sedoheptulose-7-phosphate:D-glyceraldehyde-3-phosphate glycolaldehydetransferase (MNXR60191_i), EC 2.2.1.-, 2.2.1.1
   sedoheptulose 7-phosphate(2-) + 1-deoxy-1-imino-D-erythrose 4-phosphate <=> 3-amino-3-deoxy-D-fructose 6-phosphate + D-ribose 5-phosphate  (intracellular)
   Genes: M301_2400
   KEGG R06590